glutaminyl-tRNAgln biosynthesis via transamidation in an organism or community that the file does not name
Subsystem of GCA_000018045.1 (dienerlab/2026_strain_course), a genome-scale metabolic model of an organism or community that the file does not name. It holds 5 reactions and 5 genes.

reaction | equation | compartment | EC | gene rule | PMID
L-Glutamine amidohydrolase | H2O + L-Glutamine => NH3 + L-Glutamate | cytosol | 3.5.1.38, 3.5.1.1 | CP000822_1_635 or CP000822_1_1492 | -
L-Glutamate:tRNA(Glu) ligase (AMP-forming) | ATP + L-Glutamate + tRNA-Glu => PPi + H+ + AMP + L-Glutamyl-tRNA-Glu | cytosol | 6.1.1.17 | CP000822_1_328 | -
L-Asparagine amidohydrolase | H2O + L-Asparagine => NH3 + L-Aspartate | cytosol | 3.5.1.38, 3.5.1.1 | CP000822_1_635 or CP000822_1_1492 | -
L-Aspartate ammonia-lyase | L-Aspartate => NH3 + Fumarate | cytosol | 4.3.1.1 | CP000822_1_635 or CP000822_1_1350 or CP000822_1_1492 or CP000822_1_3078 | -
D-Glutamine amidohydrolase | H2O + D-Glutamine => NH3 + D-Glutamate | cytosol | 3.5.1.38, 3.5.1.1 | CP000822_1_635 or CP000822_1_1492 | -